One subsystem of 1309.331 (emmamglass/PATHGENN), a genome-scale metabolic model of Streptococcus mutans: 5 reactions and 5 genes.
The model file names no subsystems; reactions are grouped by the subsystem or pathway that their identifiers have in BiGG, VMH, KEGG or MetaCyc, so a group may be only a fragment of its pathway.
Identifiers like sgl:SG1466 are KEGG genes, often of other species, which seem to stand in for this genome's matching genes.

- 7-8-Diaminononanoate + ATP + CO2 → Dethiobiotin + ADP + Phosphate + 3 H+ in the cytosol. 7,8-Diaminononanoate:carbon-dioxide cyclo-ligase (EC 6.3.3.3), encoded by sgl:SG1466.
- S-Adenosyl-L-methionine + Malonyl-CoA ⇌ Malonyl-CoA methyl ester + S-Adenosyl-homocysteine in the cytosol. S-Adenosyl-L-Methionine:Malonyl-Coa O-Methyltransferase (EC 2.1.1.197), encoded by bmd:BMD_3695.
- BIOT + ATP → Biotinyl-5-AMP + PPi in the cytosol. Biotin:CoA ligase (AMP-forming) (EC 6.2.1.11, 6.3.4.10, 6.3.4.11), encoded by wci:WS105_0555 or smut:SMUGS5_07105.
- Apo-[carboxylase] + Biotinyl-5-AMP ⇌ AMP + 2 H+ + Holo-[carboxylase] in the cytosol. Biotinyl-5'-AMP:apo-[carboxylase] ligase (AMP-forming) (EC 6.3.4.10, 6.3.4.11, 6.3.4.15), encoded by wci:WS105_0555 or smut:SMUGS5_07105.
- Pimelate + ATP + CoA → Pimeloyl-CoA + PPi + AMP + H+ in the cytosol. 6-Carboxyhyxanoate:CoA ligase (AMP-forming) (EC 6.2.1.14), encoded by sgw:D7D53_08650.

Subsystem: Biotin metabolism